Cardiolipin Biosynthesis CL(a-15:0/i-15:0/i-19:0/a-25:0) (PW535848)

Organism: Mus musculus
Category: Metabolic
Propagated by homology from PW412146

Summary:
Cardiolipin (CL) is an important component of the inner mitochondrial membrane where it constitutes about 20% of the total lipid composition. It is essential for the optimal function of numerous enzymes that are involved in mitochondrial energy metabolism (Wikipedia). Cardiolipin biosynthesis occurs mainly in the mitochondria, but there also exists an alternative synthesis route for CDP-diacylglycerol that takes place in the endoplasmic reticulum. This second route may supplement this pathway. All membrane-localized enzymes are coloured dark green in the image. First, dihydroxyacetone phosphate (or glycerone phosphate) from glycolysis is used by the cytosolic enzyme glycerol-3-phosphate dehydrogenase [NAD(+)] to synthesize sn-glycerol 3-phosphate. Second, the mitochondrial outer membrane enzyme glycerol-3-phosphate acyltransferase esterifies an acyl-group to the sn-1 position of sn-glycerol 3-phosphate to form 1-acyl-sn-glycerol 3-phosphate (lysophosphatidic acid or LPA). Third, the enzyme 1-acyl-sn-glycerol-3-phosphate acyltransferase converts LPA into phosphatidic acid (PA or 1,2-diacyl-sn-glycerol 3-phosphate) by esterifying an acyl-group to the sn-2 position of the glycerol backbone. PA is then transferred to the inner mitochondrial membrane to continue cardiolipin synthesis. Fourth, magnesium-dependent phosphatidate cytidylyltransferase catalyzes the conversion of PA into CDP-diacylglycerol. Fifth, CDP-diacylglycerol--glycerol-3-phosphate 3-phosphatidyltransferase synthesizes phosphatidylglycerophosphate (PGP). Sixth, phosphatidylglycerophosphatase and protein-tyrosine phosphatase dephosphorylates PGP to form phosphatidylglycerol (PG). Last, cardiolipin synthase catalyzes the synthesis of cardiolipin by transferring a phosphatidyl group from a second CDP-diacylglycerol to PG. It requires a divalent metal cation cofactor.

Reactions among these elements:
1. Dihydroxyacetone phosphate + NADH => Glycerol 3-phosphate + NAD; catalyst: Glycerol-3-phosphate dehydrogenase [NAD(+)], cytoplasmic (Gpd1)

Proteins:
Glycerol-3-phosphate dehydrogenase [NAD(+)], cytoplasmic (Gpd1, P13707); Glycerol-3-phosphate dehydrogenase [NAD(+)], cytoplasmic (Gpd1, Q5DTS5); 1-Acyl-sn-glycerol-3-phosphate acyltransferase epsilon (Agpat5, Q9D1E8); 1-acyl-sn-glycerol-3-phosphate acyltransferase epsilon (Agpat5, Q8CGN6); Phosphatidate cytidylyltransferase 2 (Cds2, Q99L43); Phosphatidate cytidylyltransferase 2 (Cds2, Q6NSU1); CDP-diacylglycerol--glycerol-3-phosphate 3-phosphatidyltransferase, mitochondrial (Pgs1, Q8BHF7); CDP-diacylglycerol--glycerol-3-phosphate 3-phosphatidyltransferase, mitochondrial (Pgs1, Q8R4R7); Phosphatidylglycerophosphatase and protein-tyrosine phosphatase 1 (Ptpmt1, Q66GT5); Phosphatidylglycerophosphatase and protein-tyrosine phosphatase 1 (Ptpmt1, Q9D622); Glycerol-3-phosphate acyltransferase; Cardiolipin synthase

Genes in the diagram:
Gpam, Crls1

Metabolites:
Anteisopentadecanoyl-CoA; CDP-DG(a-15:0/i-15:0); CDP-DG(i-19:0/a-25:0); Coenzyme A; Cytidine monophosphate; Cytidine triphosphate; Dihydroxyacetone phosphate; Glycerol 3-phosphate; Hydrogen Ion; Isopentadecanoyl-CoA; NAD; NADH; PG(16:0/16:0); Phosphate; Pyrophosphate; Water